One subsystem of Path2Models BMID000000141596, a genome-scale metabolic model of Conexibacter woesei (strain DSM 14684 / JCM 11494 / NBRC 100937 / ID131577): 18 reactions and 25 genes.
The model assigns no subsystems; reactions are grouped by the KEGG pathway of their KEGG reaction, so a group may be only a fragment of its pathway. Arrows are two-way because the pipeline did not curate directions.

1. alpha-D-Glucose 6-phosphate ketol-isomerase, EC 5.3.1.9
   beta-D-fructofuranose 6-phosphate(2-) <=> alpha-D-glucose 6-phosphate(2-)  (intracellular)
   Genes: Cwoe_4612 or Cwoe_4691
   KEGG R02740

2. ATP:alpha-D-glucose 6-phosphotransferase, EC 2.7.1.1, 2.7.1.2
   H(+) + alpha-D-glucose 6-phosphate(2-) + ADP <=> ATP + alpha-D-glucose  (intracellular)
   Genes: Cwoe_3307 or Cwoe_5264 or Cwoe_5641
   KEGG R01786

3. D-Glucoside glucohydrolase, EC 3.2.1.21
   H2O + D-glucoside <=> a primary alcohol + alpha-D-glucose  (intracellular)
   Genes: Cwoe_4282 or Cwoe_5411
   KEGG R03527

4. beta-D-glucuronoside glucuronosohydrolase, EC 3.2.1.31
   acceptor beta-D-glucuronoside + H2O <=> D-glucopyranuronate + a primary alcohol  (intracellular)
   Genes: Cwoe_5245
   KEGG R01478

5. alpha-D-Glucose 6-phosphate phosphohydrolase, EC 3.1.3.9
   H2O + alpha-D-glucose 6-phosphate(2-) <=> phosphate + alpha-D-glucose  (intracellular)
   Genes: Cwoe_3307 or Cwoe_5264 or Cwoe_5641
   KEGG R01788

6. UDPglucose:D-glucose-6-phosphate 1-alpha-D-glucosyltransferase, EC 2.4.1.15
   H(+) + UDP + alpha,alpha-trehalose 6-phosphate(2-) <=> alpha-D-glucose 6-phosphate(2-) + UDP-D-glucose(2-)  (intracellular)
   Genes: Cwoe_5909 or MetaCyc_GH82_5958_MONOMER
   KEGG R02737, R06226

7. alpha-D-Glucose 1-phosphate 1,6-phosphomutase, EC 5.4.2.10, 5.4.2.2, 5.4.2.5, 5.4.2.6, 5.4.2.8
   alpha-D-glucose 6-phosphate(2-) <=> alpha-D-glucose 1-phosphate(2-)  (intracellular)
   Genes: MetaCyc_GH82_3194_MONOMER
   KEGG R00959

8. CTP:alpha-D-glucose-1-phosphate cytidylyltransferase, EC 2.7.7.33
   H(+) + diphosphate(3-) + CDP-D-glucose(2-) <=> H(+) + CTP(3-) + alpha-D-glucose 1-phosphate(2-)  (intracellular)
   Genes: Cwoe_3175
   KEGG R00956

9. UDP-glucose:NAD+ 6-oxidoreductase, EC 1.1.1.22
   H2O + UDP-D-glucose(2-) + 2 NAD(+) <=> 3 H(+) + 2 NADH(2-) + UDP-alpha-D-glucuronate(3-)  (intracellular)
   Genes: Cwoe_4614 or MetaCyc_GH82_4652_MONOMER or MetaCyc_GH82_5553_MONOMER
   KEGG R00286

10. UDP-glucose:glycogen 4-alpha-D-glucosyltransferase, EC 2.4.1.11
   UDP + linear maltodextrin <=> UDP-D-glucose(2-) + linear maltodextrin  (intracellular)
   Genes: Cwoe_4652
   KEGG R00292, R06051

11. ATP:D-fructose 6-phosphotransferase, EC 2.7.1.1, 2.7.1.4
   H(+) + ADP + beta-D-fructofuranose 6-phosphate(2-) <=> beta-D-fructofuranose + ATP  (intracellular)
   Genes: Cwoe_0796
   KEGG R00760, R00867

12. Trehalose-6-phosphate phosphohydrolase, EC 3.1.3.12
   H2O + alpha,alpha-trehalose 6-phosphate(2-) <=> alpha,alpha-trehalose + phosphate  (intracellular)
   Genes: Cwoe_5832 or MetaCyc_GH82_5880_MONOMER
   KEGG R02778, R06228

13. ADP-glucose: D-glucose 1-alpha-D-glucosyltransferase, EC 2.4.1.245
   H(+) + alpha,alpha-trehalose + ADP <=> D-glucopyranose + ADP-D-glucose  (intracellular)
   Genes: Cwoe_5908
   KEGG R08946

14. sucrose-6F-phosphate phosphohydrolase, EC 3.1.3.24
   sucrose + phosphate <=> sucrose 6(F)-phosphate(2-) + H2O  (intracellular)
   Genes: MetaCyc_GH82_5614_MONOMER
   KEGG R00805, R06211

15. beta-D-Glucose 1-phosphate 1,6-phosphomutase, EC 5.4.2.6
   beta-D-glucose 1-phosphate(2-) <=> beta-D-glucose 6-phosphate(2-)  (intracellular)
   KEGG R02728

16. 1,4-beta-D-Glucan glucohydrolase, EC 3.2.1.21
   H2O + Cellulose <=> beta-D-glucose + Cellulose  (intracellular)
   Genes: Cwoe_4282 or Cwoe_5411
   KEGG R02887, R06077

17. cellobiose glucohydrolase, EC 3.2.1.21
   H2O + cellobiose <=> 2 beta-D-glucose  (intracellular)
   Genes: Cwoe_4282 or Cwoe_5411
   KEGG R00026

18. 1,4-(1,3;1,4)-beta-D-Glucan 4-glucanohydrolase, EC 3.2.1.4, 3.2.1.91
   H2O + Cellulose <=> cellobiose + Cellulose  (intracellular)
   Genes: Cwoe_0159 or Cwoe_0999 or Cwoe_3077 or Cwoe_3078
   KEGG R02886

Subsystem: Starch and sucrose metabolism